One subsystem of 1817405.5 (emmamglass/ProbioticsAndWomensHealth), a genome-scale metabolic model of Abyssicoccus albus: 3 reactions and 4 genes.
The model file names no subsystems; reactions are grouped by the subsystem or pathway that their identifiers have in BiGG, VMH, KEGG or MetaCyc, so a group may be only a fragment of its pathway.
Gene identifiers with a prefix, such as sbac:BVH56_05775, appear to be sequence matches in KEGG and can belong to other species.

1. Glutamate Racemase, EC 5.1.1.3
   L-Glutamate <=> D-Glutamate  (cytosol)
   Genes: sbac:BVH56_05775 or sbac:BVH56_05700

2. UDP-N-acetylmuramoyl-L-alanine:D-glutamate ligase(ADP-forming), EC 6.3.2.9
   UDP-N-acetylmuramoyl-L-alanine + D-Glutamate + ATP => UDP-N-acetylmuramoyl-L-alanyl-D-glutamate + ADP + Phosphate + H+  (cytosol)
   Genes: sbac:BVH56_05315

3. UDP-N-acetylmuramate:L-alanine ligase (ADP-forming), EC 6.3.2.8
   L-Alanine + UDP-MurNAc + ATP => ADP + Phosphate + H+ + UDP-N-acetylmuramoyl-L-alanine  (cytosol)
   Genes: sbac:BVH56_06015

Subsystem: D-Glutamine and D-glutamate metabolism